Nucleotide metabolism - Escherichia coli O45:K1:H7 S88 (ExPEC)
KEGG pathway ecz01232
Organism: Escherichia coli O45:K1:H7 S88 (ExPEC) (Prokaryotes > Bacteria > Enterobacteria > Escherichia)
Derived from the reference map by orthology, which does not show that the pathway is active here.
Class: Pathway map

Deoxyribonucleotide biosynthesis, ADP/GDP/CDP/UDP => dATP/dGTP/dCTP/dUTP (module M00053, complete in this genome)
(1) ADP => dADP. dADP + Thioredoxin disulfide + H2O <=> Thioredoxin + ADP (R02017, EC 1.17.4.1). Catalysed by ribonucleoside-diphosphate reductase alpha chain: nrdA (ECS88_2382), nrdE (ECS88_2941); ribonucleoside-diphosphate reductase beta chain: nrdB (ECS88_2383), nrdF (ECS88_2942).
(2) dADP <=> dATP. ATP + dADP <=> ADP + dATP (R01137, EC 2.7.4.6). Catalysed by nucleoside-diphosphate kinase: ndk (ECS88_2694).
(3) New starting compound: GDP => dGDP. dGDP + Thioredoxin disulfide + H2O <=> GDP + Thioredoxin (R02019, EC 1.17.4.1). Catalysed by ribonucleoside-diphosphate reductase alpha chain: nrdA, nrdE; ribonucleoside-diphosphate reductase beta chain: nrdB, nrdF.
(4) dGDP <=> dGTP. ATP + dGDP <=> ADP + dGTP (R01857, EC 2.7.4.6). Catalysed by nucleoside-diphosphate kinase: ndk.
(5) New starting compound: CDP => dCDP. dCDP + Thioredoxin disulfide + H2O <=> Thioredoxin + CDP (R02024, EC 1.17.4.1). Catalysed by ribonucleoside-diphosphate reductase alpha chain: nrdA, nrdE; ribonucleoside-diphosphate reductase beta chain: nrdB, nrdF.
(6) dCDP <=> dCTP. ATP + dCDP <=> ADP + dCTP (R02326, EC 2.7.4.6). Catalysed by nucleoside-diphosphate kinase: ndk.
(7) New starting compound: UDP <=> dUDP. dUDP + Thioredoxin disulfide + H2O <=> Thioredoxin + UDP (R02018, EC 1.17.4.1). Catalysed by ribonucleoside-diphosphate reductase alpha chain: nrdA, nrdE; ribonucleoside-diphosphate reductase beta chain: nrdB, nrdF.
(8) dUDP <=> dUTP. ATP + dUDP <=> ADP + dUTP (R02331, EC 2.7.4.6). Catalysed by nucleoside-diphosphate kinase: ndk.

Pyrimidine deoxyribonucleotide biosynthesis, UDP => dTTP (module M00938, complete in this genome)
(1) UDP <=> dUDP. Reaction R02018 (nrdA, nrdE, nrdB, nrdF), as in step 7 of module M00053.
(2) dUDP <=> dUTP. Reaction R02331 (ndk), as in step 8 of module M00053.
(3) dUTP => dUMP. dUTP + H2O <=> dUMP + Diphosphate (R02100, EC 3.6.1.23). Catalysed by dUTP diphosphatase: dut (ECS88_4054).
(4) dUMP => dTMP. dUMP + 5,10-Methylenetetrahydrofolate <=> Dihydrofolate + dTMP (R02101, EC 2.1.1.45). Catalysed by thymidylate synthase: thyA (ECS88_3122).
(5) dTMP => dTDP. ATP + dTMP <=> ADP + dTDP (R02094, EC 2.7.4.9). Catalysed by dTMP kinase: tmk (ECS88_1112).
(6) dTDP <=> dTTP. ATP + dTDP <=> ADP + dTTP (R02093, EC 2.7.4.6). Catalysed by nucleoside-diphosphate kinase: ndk.

Guanine ribonucleotide biosynthesis, IMP => GDP,GTP (module M00050, complete in this genome)
(1) IMP => Xanthosine 5'-phosphate. IMP + NAD+ + H2O <=> Xanthosine 5'-phosphate + NADH + H+ (R01130, EC 1.1.1.205). Catalysed by IMP dehydrogenase: guaB (ECS88_2680).
(2) Xanthosine 5'-phosphate => GMP. ATP + Xanthosine 5'-phosphate + Ammonia <=> AMP + Diphosphate + GMP (R01230, EC 6.3.5.2). Catalysed by GMP synthase (glutamine-hydrolysing): guaA (ECS88_2679). Alternatively: ATP + Xanthosine 5'-phosphate + L-Glutamine + H2O <=> AMP + Diphosphate + GMP + L-Glutamate (R01231, EC 6.3.5.2). Catalysed by GMP synthase (glutamine-hydrolysing): guaA.
(3) GMP <=> GDP. ATP + GMP <=> ADP + GDP (R00332, EC 2.7.4.8). Catalysed by guanylate kinase: gmk (ECS88_4063).
(4) GDP <=> GTP. ATP + GDP <=> ADP + GTP (R00330, EC 2.7.4.6). Catalysed by nucleoside-diphosphate kinase: ndk.

Pyrimidine ribonucleotide biosynthesis, UMP => UDP/UTP,CDP/CTP (module M00052, complete in this genome)
(1) UMP <=> UDP. ATP + UMP <=> ADP + UDP (R00158, EC 2.7.4.22). Catalysed by uridylate kinase: pyrH (ECS88_0181).
(2) UDP <=> UTP. ATP + UDP <=> ADP + UTP (R00156, EC 2.7.4.6). Catalysed by nucleoside-diphosphate kinase: ndk.
(3) UTP => CTP. ATP + UTP + Ammonia <=> ADP + Orthophosphate + CTP (R00571, EC 6.3.4.2). Catalysed by CTP synthase: pyrG (ECS88_3048). Alternatively: ATP + UTP + L-Glutamine + H2O <=> ADP + Orthophosphate + CTP + L-Glutamate (R00573, EC 6.3.4.2). Catalysed by CTP synthase: pyrG.
(4) CTP <=> CDP. ATP + CDP <=> ADP + CTP (R00570, EC 2.7.4.6). Catalysed by nucleoside-diphosphate kinase: ndk.

Adenine ribonucleotide degradation, AMP => Urate (module M00958, complete in this genome)
(1) AMP => IMP. Reaction R00181. No gene is listed for this step.
(2) IMP => Inosine. IMP + H2O <=> Inosine + Orthophosphate (R01126, EC 3.1.3.5, 3.1.3.-). Catalysed by 5'-nucleotidase: nagD (ECS88_0700); 5'/3'-nucleotidase: surE (ECS88_3014); 5'-nucleotidase / UDP-sugar diphosphatase: ushA (ECS88_0477); GMP/IMP 5'-nucleotidase: yrfG (ECS88_3785).
(3) From the substrate of step 1: AMP => Adenosine. AMP + H2O <=> Adenosine + Orthophosphate (R00183, EC 3.1.3.5). Catalysed by 5'-nucleotidase: nagD; 5'/3'-nucleotidase: surE; 5'-nucleotidase / UDP-sugar diphosphatase: ushA.
(4) Adenosine => Inosine. Adenosine + H2O <=> Inosine + Ammonia (R01560, EC 3.5.4.4). Catalysed by adenosine deaminase: add (ECS88_1670); purine-nucleoside/S-methyl-5'-thioadenosine phosphorylase / adenosine deaminase: yfiH (ECS88_2781).
(5) Inosine <=> Hypoxanthine. Inosine + Orthophosphate <=> Hypoxanthine + alpha-D-Ribose 1-phosphate (R01863, EC 2.4.2.1). Catalysed by purine-nucleoside phosphorylase: xapA (ECS88_2596); purine-nucleoside phosphorylase: deoD (ECS88_5065); purine-nucleoside/S-methyl-5'-thioadenosine phosphorylase / adenosine deaminase: yfiH; purine/pyrimidine-nucleoside phosphorylase: yaiE (ECS88_0386).
(6) Hypoxanthine => Xanthine. Hypoxanthine + NAD+ + H2O <=> Xanthine + NADH + H+ (R01768, EC 1.17.1.4). Catalysed by xanthine dehydrogenase molybdenum-binding subunit: xdhA (ECS88_3145); xanthine dehydrogenase FAD-binding subunit: xdhB (ECS88_3146); xanthine dehydrogenase iron-sulfur-binding subunit: xdhC (ECS88_3147).
(7) Xanthine => Urate. Xanthine + NAD+ + H2O <=> Urate + NADH + H+ (R02103, EC 1.17.1.4). Catalysed by xanthine dehydrogenase molybdenum-binding subunit: xdhA; xanthine dehydrogenase FAD-binding subunit: xdhB; xanthine dehydrogenase iron-sulfur-binding subunit: xdhC.

Adenine ribonucleotide biosynthesis, IMP => ADP,ATP (module M00049, complete in this genome)
(1) IMP => N6-(1,2-Dicarboxyethyl)-AMP. GTP + IMP + L-Aspartate <=> GDP + Orthophosphate + N6-(1,2-Dicarboxyethyl)-AMP (R01135, EC 6.3.4.4). Catalysed by adenylosuccinate synthase: purA (ECS88_4763).
(2) N6-(1,2-Dicarboxyethyl)-AMP => AMP. N6-(1,2-Dicarboxyethyl)-AMP <=> Fumarate + AMP (R01083, EC 4.3.2.2). Catalysed by adenylosuccinate lyase: purB (ECS88_1146).
(3) AMP <=> ADP. ATP + AMP <=> 2 ADP (R00127, EC 2.7.4.3). Catalysed by adenylate kinase: adk (ECS88_0471).
(4) ADP <=> ATP. ATP + NDP <=> ADP + Nucleoside triphosphate (R00331, EC 2.7.4.6). Catalysed by nucleoside-diphosphate kinase: ndk.

Guanine ribonucleotide degradation, GMP => Urate (module M00959, complete in this genome)
(1) GMP => Guanosine. GMP + H2O <=> Guanosine + Orthophosphate (R01227, EC 3.1.3.5, 3.1.3.-). Catalysed by 5'-nucleotidase: nagD; 5'/3'-nucleotidase: surE; 5'-nucleotidase / UDP-sugar diphosphatase: ushA; GMP/IMP 5'-nucleotidase: yrfG.
(2) Guanosine <=> Guanine. Guanosine + Orthophosphate <=> Guanine + alpha-D-Ribose 1-phosphate (R02147, EC 2.4.2.1). Catalysed by purine-nucleoside phosphorylase: xapA; purine-nucleoside phosphorylase: deoD; purine-nucleoside/S-methyl-5'-thioadenosine phosphorylase / adenosine deaminase: yfiH; purine/pyrimidine-nucleoside phosphorylase: yaiE.
(3) Guanine => Xanthine. Guanine + H2O <=> Xanthine + Ammonia (R01676, EC 3.5.4.3). Catalysed by guanine deaminase: guaD (ECS88_3162).
(4) Xanthine => Urate. Reaction R02103 (xdhA, xdhB, xdhC), as in step 7 of module M00958.

Further reactions
- AMP => Adenine. AMP + H2O <=> Adenine + D-Ribose 5-phosphate (R00182, EC 3.2.2.4). Catalysed by AMP nucleosidase: amn (ECS88_2050); pyrimidine/purine-5'-nucleotide nucleosidase: ygdH (ECS88_3064).
- Adenine <=> AMP. AMP + Diphosphate <=> Adenine + 5-Phospho-alpha-D-ribose 1-diphosphate (R00190, EC 2.4.2.7). Catalysed by adenine phosphoribosyltransferase: apt (ECS88_0466).
- Adenine => Hypoxanthine. Adenine + H2O <=> Hypoxanthine + Ammonia (R01244, EC 3.5.4.2). Catalysed by adenine deaminase: ade (ECS88_4090).
- Hypoxanthine => IMP. IMP + Diphosphate <=> Hypoxanthine + 5-Phospho-alpha-D-ribose 1-diphosphate (R01132, EC 2.4.2.8). Catalysed by hypoxanthine phosphoribosyltransferase: hpt (ECS88_0134).
- GMP => IMP. IMP + Ammonia + NADP+ <=> GMP + NADPH + H+ (R01134, EC 1.7.1.7). Catalysed by GMP reductase: guaC (ECS88_0107).
- dGTP => Deoxyguanosine. dGTP + H2O <=> Deoxyguanosine + Triphosphate (R01856, EC 3.1.5.1). Catalysed by dGTPase: dgt (ECS88_0171).
- dGMP => Deoxyguanosine. dGMP + H2O <=> Deoxyguanosine + Orthophosphate (R01968, EC 3.1.3.5, 3.1.3.89). Catalysed by 5'-nucleotidase: nagD; 5'/3'-nucleotidase: surE; 5'-nucleotidase: yfdR (ECS88_0535), yfdR (ECS88_2913), yfdR (ECS88_5000); 5'-deoxynucleotidase: yfbR (ECS88_2438); 5'-nucleotidase / UDP-sugar diphosphatase: ushA.
- Deoxyguanosine <=> Guanine. Deoxyguanosine + Orthophosphate <=> Guanine + 2-Deoxy-D-ribose 1-phosphate (R01969, EC 2.4.2.1). Catalysed by purine-nucleoside phosphorylase: xapA; purine-nucleoside phosphorylase: deoD.
- Guanine => GMP. GMP + Diphosphate <=> Guanine + 5-Phospho-alpha-D-ribose 1-diphosphate (R01229, EC 2.4.2.22, 2.4.2.8). Catalysed by hypoxanthine phosphoribosyltransferase: hpt; xanthine phosphoribosyltransferase: gpt (ECS88_0273).
- dGMP <=> dGDP. ATP + dGMP <=> ADP + dGDP (R02090, EC 2.7.4.8). Catalysed by guanylate kinase: gmk.
- CMP => Cytosine. CMP + H2O <=> Cytosine + D-Ribose 5-phosphate (R00510, EC 3.2.2.10). Catalysed by pyrimidine/purine-5'-nucleotide nucleosidase: ygdH.
- Cytosine => Uracil. Cytosine + H2O <=> Uracil + Ammonia (R00974, EC 3.5.4.1). Catalysed by cytosine/creatinine deaminase: codA (ECS88_0348).
- Uracil => UMP. UMP + Diphosphate <=> Uracil + 5-Phospho-alpha-D-ribose 1-diphosphate (R00966, EC 2.4.2.9). Catalysed by uracil phosphoribosyltransferase: upp (ECS88_2669).
- UMP => Uridine. UMP + H2O <=> Uridine + Orthophosphate (R00963, EC 3.1.3.5, 3.1.3.-). Catalysed by 5'-nucleotidase: nagD; 5'/3'-nucleotidase: surE; pyrimidine 5'-nucleotidase: yjjG (ECS88_4995); 5'-nucleotidase / UDP-sugar diphosphatase: ushA.
- Uridine => UMP. ATP + Uridine <=> ADP + UMP (R00964, EC 2.7.1.48). Catalysed by uridine kinase: udk (ECS88_2165).
- UMP => Uracil. UMP + H2O <=> Uracil + D-Ribose 5-phosphate (R12955, EC 3.2.2.10). Catalysed by pyrimidine/purine-5'-nucleotide nucleosidase: ygdH.
- Uridine => UMP. GTP + Uridine <=> GDP + UMP (R00968, EC 2.7.1.48). Catalysed by uridine kinase: udk.
- Uridine => Uracil. Uridine + H2O <=> Uracil + D-Ribose (R01080, EC 3.2.2.8). Catalysed by pyrimidine-specific ribonucleoside hydrolase: rihA (ECS88_0686); ribosylpyrimidine nucleosidase: rihB (ECS88_2310); non-specific riboncleoside hydrolase: rihC (ECS88_0029).
- Uridine <=> Uracil. Uridine + Orthophosphate <=> Uracil + alpha-D-Ribose 1-phosphate (R01876, EC 2.4.2.2, 2.4.2.3). Catalysed by uridine phosphorylase: udp (ECS88_4275); purine/pyrimidine-nucleoside phosphorylase: yaiE.
- CMP => Cytidine. CMP + H2O <=> Cytidine + Orthophosphate (R00511, EC 3.1.3.5, 3.1.3.-). Catalysed by 5'-nucleotidase: nagD; 5'/3'-nucleotidase: surE; pyrimidine 5'-nucleotidase: yjjG; 5'-nucleotidase / UDP-sugar diphosphatase: ushA.
- Cytidine => CMP. ATP + Cytidine <=> ADP + CMP (R00513, EC 2.7.1.48). Catalysed by uridine kinase: udk.
- CMP <=> CDP. ATP + CMP <=> ADP + CDP (R00512, EC 2.7.4.25). Catalysed by CMP/dCMP kinase: cmk (ECS88_0938).
- Cytidine => CMP. GTP + Cytidine <=> GDP + CMP (R00517, EC 2.7.1.48). Catalysed by uridine kinase: udk.
- Cytidine => Uridine. Cytidine + H2O <=> Uridine + Ammonia (R01878, EC 3.5.4.5). Catalysed by cytidine deaminase: cdd (ECS88_2289).
- Cytidine => Cytosine. Cytidine + H2O <=> Cytosine + D-Ribose (R02137, EC 3.2.2.8). Catalysed by pyrimidine-specific ribonucleoside hydrolase: rihA; ribosylpyrimidine nucleosidase: rihB; non-specific riboncleoside hydrolase: rihC.
- Cytidine <=> Cytosine. Cytidine + Orthophosphate <=> Cytosine + alpha-D-Ribose 1-phosphate (R02296, EC 2.4.2.2). Catalysed by purine/pyrimidine-nucleoside phosphorylase: yaiE.
- dCTP => dCMP. dCTP + H2O <=> dCMP + Diphosphate (R01668, EC 3.6.1.65). Catalysed by (d)CTP diphosphatase: nudG (ECS88_1811).
- dUMP => dUDP. ATP + dUMP <=> ADP + dUDP (R02098, EC 2.7.4.9). Catalysed by dTMP kinase: tmk.
- dUMP => Deoxyuridine. dUMP + H2O <=> Deoxyuridine + Orthophosphate (R02102, EC 3.1.3.5, 3.1.3.89, 3.1.3.-). Catalysed by 5'-nucleotidase: nagD; 5'/3'-nucleotidase: surE; 5'-nucleotidase: yfdR; 5'-deoxynucleotidase: yfbR; pyrimidine 5'-nucleotidase: yjjG; 5'-nucleotidase / UDP-sugar diphosphatase: ushA.
- Deoxyuridine => dUMP. ATP + Deoxyuridine <=> ADP + dUMP (R02099, EC 2.7.1.21). Catalysed by thymidine kinase: tdk (ECS88_1306).
- dCMP => Deoxycytidine. dCMP + H2O <=> Deoxycytidine + Orthophosphate (R01664, EC 3.1.3.5, 3.1.3.89, 3.1.3.-). Catalysed by 5'-nucleotidase: nagD; 5'/3'-nucleotidase: surE; 5'-nucleotidase: yfdR; 5'-deoxynucleotidase: yfbR; pyrimidine 5'-nucleotidase: yjjG; 5'-nucleotidase / UDP-sugar diphosphatase: ushA.
- dCMP <=> dCDP. ATP + dCMP <=> ADP + dCDP (R01665, EC 2.7.4.25). Catalysed by CMP/dCMP kinase: cmk.
- Deoxycytidine => Deoxyuridine. Deoxycytidine + H2O <=> Deoxyuridine + Ammonia (R02485, EC 3.5.4.5). Catalysed by cytidine deaminase: cdd.
- dCTP => dUTP. dCTP + H2O <=> dUTP + Ammonia (R02325, EC 3.5.4.13). Catalysed by dCTP deaminase: dcd (ECS88_2164).
- dTMP => Thymidine. dTMP + H2O <=> Thymidine + Orthophosphate (R01569, EC 3.1.3.5, 3.1.3.89, 3.1.3.-). Catalysed by 5'-nucleotidase: nagD; 5'/3'-nucleotidase: surE; 5'-nucleotidase: yfdR; 5'-deoxynucleotidase: yfbR; pyrimidine 5'-nucleotidase: yjjG; 5'-nucleotidase / UDP-sugar diphosphatase: ushA.
- Thymidine => dTMP. ATP + Thymidine <=> ADP + dTMP (R01567, EC 2.7.1.21). Catalysed by thymidine kinase: tdk.
- dTMP => Thymine. dTMP + H2O <=> Thymine + 2-Deoxy-D-ribose 1-phosphate (R12956, EC 3.2.2.10). Catalysed by pyrimidine/purine-5'-nucleotide nucleosidase: ygdH.
- Thymidine <=> Thymine. Thymidine + Orthophosphate <=> Thymine + 2-Deoxy-D-ribose 1-phosphate (R01570, EC 2.4.2.2, 2.4.2.4). Catalysed by thymidine phosphorylase: deoA (ECS88_5063); purine/pyrimidine-nucleoside phosphorylase: yaiE.
- dTTP => dTMP. dTTP + H2O <=> dTMP + Diphosphate (R11323, EC 3.6.1.9, 3.6.1.-). Catalysed by nucleoside triphosphate diphosphatase: mazG (ECS88_3049); nucleoside triphosphate pyrophosphatase: yhdE (ECS88_3623).
- Inosine <=> IMP. ATP + Inosine <=> ADP + IMP (R01131, EC 2.7.1.73). Catalysed by inosine kinase: gsk (ECS88_0474).
- Adenosine <=> Adenine. Adenosine + Orthophosphate <=> Adenine + alpha-D-Ribose 1-phosphate (R01561, EC 2.4.2.1). Catalysed by purine-nucleoside phosphorylase: xapA; purine-nucleoside phosphorylase: deoD; purine-nucleoside/S-methyl-5'-thioadenosine phosphorylase / adenosine deaminase: yfiH; purine/pyrimidine-nucleoside phosphorylase: yaiE.
- Xanthine => Xanthosine 5'-phosphate. Xanthosine 5'-phosphate + Diphosphate <=> Xanthine + 5-Phospho-alpha-D-ribose 1-diphosphate (R02142, EC 2.4.2.22, 2.4.2.8). Catalysed by hypoxanthine phosphoribosyltransferase: hpt; xanthine phosphoribosyltransferase: gpt.
- Xanthosine 5'-phosphate => Xanthosine. Xanthosine 5'-phosphate + H2O <=> Xanthosine + Orthophosphate (R02719, EC 3.1.3.5). Catalysed by 5'-nucleotidase: nagD; 5'/3'-nucleotidase: surE; 5'-nucleotidase / UDP-sugar diphosphatase: ushA.
- Xanthosine <=> Xanthine. Xanthosine + Orthophosphate <=> Xanthine + alpha-D-Ribose 1-phosphate (R02297, EC 2.4.2.1). Catalysed by purine-nucleoside phosphorylase: xapA; purine-nucleoside phosphorylase: deoD; purine/pyrimidine-nucleoside phosphorylase: yaiE.
- ATP => AMP. ATP + H2O <=> AMP + Diphosphate (R00087, EC 3.6.1.9). Catalysed by nucleoside triphosphate diphosphatase: mazG.
- ATP => dATP. ATP + Formate <=> dATP + CO2 + H2O (R11634, EC 1.1.98.6). Catalysed by ribonucleoside-triphosphate reductase (formate): nrdD (ECS88_4828).
- GTP => GMP. GTP + H2O <=> GMP + Diphosphate (R00426, EC 3.6.1.9). Catalysed by nucleoside triphosphate diphosphatase: mazG.
- GTP => dGTP. GTP + Formate <=> dGTP + CO2 + H2O (R11633, EC 1.1.98.6). Catalysed by ribonucleoside-triphosphate reductase (formate): nrdD.
- UTP => UMP. UTP + H2O <=> UMP + Diphosphate (R00662, EC 3.6.1.9, 3.6.1.-). Catalysed by nucleoside triphosphate diphosphatase: mazG; nucleoside triphosphate pyrophosphatase: yhdE; UTP pyrophosphatase: ygjP (ECS88_3480).
- UTP => dUTP. UTP + Formate <=> dUTP + CO2 + H2O (R11635, EC 1.1.98.6). Catalysed by ribonucleoside-triphosphate reductase (formate): nrdD.
- CTP => CMP. CTP + H2O <=> CMP + Diphosphate (R00515, EC 3.6.1.65, 3.6.1.9, 3.6.1.-). Catalysed by nucleoside triphosphate diphosphatase: mazG; nucleoside triphosphate pyrophosphatase: yhdE; (d)CTP diphosphatase: nudG.
- CTP => dCTP. CTP + Formate <=> dCTP + CO2 + H2O (R11636, EC 1.1.98.6). Catalysed by ribonucleoside-triphosphate reductase (formate): nrdD.
- Guanosine <=> GMP. ATP + Guanosine <=> ADP + GMP (R01228, EC 2.7.1.73). Catalysed by inosine kinase: gsk.
- XTP => Xanthosine 5'-phosphate. XTP + H2O <=> Xanthosine 5'-phosphate + Diphosphate (R02720, EC 3.6.1.66). Catalysed by XTP/dITP diphosphohydrolase: yggV (ECS88_3236).
- dIDP <=> dITP. ATP + dIDP <=> ADP + dITP (R03530, EC 2.7.4.6). Catalysed by nucleoside-diphosphate kinase: ndk.
- dITP => 2'-Deoxyinosine 5'-phosphate. dITP + H2O <=> 2'-Deoxyinosine 5'-phosphate + Diphosphate (R03531, EC 3.6.1.66). Catalysed by XTP/dITP diphosphohydrolase: yggV.
- 2'-Deoxyinosine 5'-phosphate => Deoxyinosine. 2'-Deoxyinosine 5'-phosphate + H2O <=> Deoxyinosine + Orthophosphate (R12958, EC 3.1.3.5, 3.1.3.89). Catalysed by 5'-nucleotidase: nagD; 5'/3'-nucleotidase: surE; 5'-nucleotidase: yfdR; 5'-deoxynucleotidase: yfbR; 5'-nucleotidase / UDP-sugar diphosphatase: ushA.
- Deoxyinosine <=> Hypoxanthine. Deoxyinosine + Orthophosphate <=> Hypoxanthine + 2-Deoxy-D-ribose 1-phosphate (R02748, EC 2.4.2.1). Catalysed by purine-nucleoside phosphorylase: xapA; purine-nucleoside phosphorylase: deoD.
- XTP => XDP. XTP + H2O <=> XDP + Orthophosphate (R12589, EC 3.6.1.73). Catalysed by inosine/xanthosine triphosphatase: yjjX (ECS88_5077).
- ITP => IDP. ITP + H2O <=> IDP + Orthophosphate (R00719, EC 3.6.1.73). Catalysed by inosine/xanthosine triphosphatase: yjjX.
- IDP <=> ITP. ATP + IDP <=> ADP + ITP (R00722, EC 2.7.4.6). Catalysed by nucleoside-diphosphate kinase: ndk.
- dAMP <=> dADP. ATP + dAMP <=> ADP + dADP (R01547, EC 2.7.4.3). Catalysed by adenylate kinase: adk.
- dAMP => Deoxyadenosine. dAMP + H2O <=> Deoxyadenosine + Orthophosphate (R02088, EC 3.1.3.5, 3.1.3.89). Catalysed by 5'-nucleotidase: nagD; 5'/3'-nucleotidase: surE; 5'-nucleotidase: yfdR; 5'-deoxynucleotidase: yfbR; 5'-nucleotidase / UDP-sugar diphosphatase: ushA.
- Deoxyadenosine => Deoxyinosine. Deoxyadenosine + H2O <=> Deoxyinosine + Ammonia (R02556, EC 3.5.4.4). Catalysed by adenosine deaminase: add.
- Deoxyadenosine <=> Adenine. Deoxyadenosine + Orthophosphate <=> Adenine + 2-Deoxy-D-ribose 1-phosphate (R02557, EC 2.4.2.1). Catalysed by purine-nucleoside phosphorylase: xapA; purine-nucleoside phosphorylase: deoD.

Modules complete in this genome
- Adenine ribonucleotide biosynthesis, IMP => ADP,ATP (M00049)
- Guanine ribonucleotide biosynthesis, IMP => GDP,GTP (M00050)
- Pyrimidine ribonucleotide biosynthesis, UMP => UDP/UTP,CDP/CTP (M00052)
- Deoxyribonucleotide biosynthesis, ADP/GDP/CDP/UDP => dATP/dGTP/dCTP/dUTP (M00053)
- Pyrimidine deoxyribonucleotide biosynthesis, UDP => dTTP (M00938)
- Guanine ribonucleotide degradation, GMP => Urate (M00959)
- Adenine ribonucleotide degradation, AMP => Urate (M00958)
